ethylene glycol biosynthesis (engineered) in an organism or community that the file does not name
Subsystem of A_muciniphila_BAA835 (cumbof/muODE), a genome-scale metabolic model of an organism or community that the file does not name. It holds 6 reactions and 5 genes.

1. Ethanol:NADP+ oxidoreductase (rxn00536_c0), EC 1.1.1.2
   NADP + Ethanol <-> H+ + NADPH + Acetaldehyde  (cytosol)
   Genes: NC_010655_1_1529 or NC_010655_1_1568

2. Glycerol:NADP+ oxidoreductase (rxn00765_c0), EC 1.1.1.21
   NADP + Glycerol <-> H+ + NADPH + D-Glyceraldehyde  (cytosol)
   Genes: NC_010655_1_1529 or NC_010655_1_1568 or NC_010655_1_1785 or NC_010655_1_1809

3. (R)-Mevalonate:NADP+ oxidoreductase (rxn01609_c0), EC 1.1.1.2
   NADPH + Mevaldate -> NADP + Mevalonic acid  (cytosol)
   Genes: NC_010655_1_1529 or NC_010655_1_1568

4. D-Xylonate hydro-lyase (rxn01753_c0), EC 4.2.1.82
   D-Xylonate -> H2O + 2-Dehydro-3-deoxy-D-xylonate  (cytosol)
   Genes: NC_010655_1_1115

5. indole-3-ethanol:NADP+ oxidoreductase (rxn01939_c0), EC 1.1.1.2
   NADP + Tryptophol <-> H+ + NADPH + Indoleacetaldehyde  (cytosol)
   Genes: NC_010655_1_1529 or NC_010655_1_1568

6. 6-Hydroxyhexanoate:NADP+ oxidoreductase (rxn03546_c0), EC 1.1.1.2
   NADP + 6-Hydroxyhexanoate <-> H+ + NADPH + 6-Oxohexanoate  (cytosol)
   Genes: NC_010655_1_1529 or NC_010655_1_1568